Cardiolipin Biosynthesis CL(i-13:0/i-21:0/i-17:0/a-25:0) (SMP0060042, PW060988)

Organism: Homo sapiens
Category: Disease

Summary:
Cardiolipin (CL) is an important component of the inner mitochondrial membrane where it constitutes about 20% of the total lipid composition. It is essential for the optimal function of numerous enzymes that are involved in mitochondrial energy metabolism. (Wikipedia) Cardiolipin biosynthesis occurs mainly in the mitochondria, but there also exists an alternative synthesis route for CDP-diacylglycerol that takes place in the endoplasmic reticulum. This second route may supplement this pathway. All membrane-localized enzymes are coloured dark green in the image. First, dihydroxyacetone phosphate (or glycerone phosphate) from glycolysis is used by the cytosolic enzyme glycerol-3-phosphate dehydrogenase [NAD(+)] to synthesize sn-glycerol 3-phosphate. Second, the mitochondrial outer membrane enzyme glycerol-3-phosphate acyltransferase esterifies an acyl-group to the sn-1 position of sn-glycerol 3-phosphate to form 1-acyl-sn-glycerol 3-phosphate (lysophosphatidic acid or LPA). Third, the enzyme 1-acyl-sn-glycerol-3-phosphate acyltransferase converts LPA into phosphatidic acid (PA or 1,2-diacyl-sn-glycerol 3-phosphate) by esterifying an acyl-group to the sn-2 position of the glycerol backbone. PA is then transferred to the inner mitochondrial membrane to continue cardiolipin synthesis. Fourth, magnesium-dependent phosphatidate cytidylyltransferase catalyzes the conversion of PA into CDP-diacylglycerol. Fifth, CDP-diacylglycerol--glycerol-3-phosphate 3-phosphatidyltransferase synthesizes phosphatidylglycerophosphate (PGP). Sixth, phosphatidylglycerophosphatase and protein-tyrosine phosphatase dephosphorylates PGP to form phosphatidylglycerol (PG). Last, cardiolipin synthase catalyzes the synthesis of cardiolipin by transferring a phosphatidyl group from a second CDP-diacylglycerol to PG. It requires a divalent metal cation cofactor. Newly synthesized cardiolipins undergo remodeling, a process carried out by the enzyme tafazzin. A mutated tafazzin gene disrupts this post-synthetic remodeling and causes Barth syndrome (BTHS), an X-linked human disease (PMID: 16973164). BTHS patients seem to lack acyl specificity and consequently, many potential cardiolipin species can exist (PMID: 16226238).

Steps:
1. NADH + Dihydroxyacetone phosphate + Hydrogen Ion => NAD + Glycerol 3-phosphate; catalyst: Glycerol-3-phosphate dehydrogenase [NAD(+)], cytoplasmic (GPD1)
2. Isotridecanoyl-CoA + Glycerol 3-phosphate => Coenzyme A + LPA(i-13:0/0:0); catalyst: Glycerol-3-phosphate acyltransferase 1, mitochondrial (GPAM)
3. LPA(i-13:0/0:0) + Isoheneicosanoyl-CoA => Coenzyme A + PA(i-13:0/i-21:0); catalyst: 1-acyl-sn-glycerol-3-phosphate acyltransferase epsilon (AGPAT5)
4. Cytidine triphosphate + PA(i-13:0/i-21:0) => CDP-DG(i-13:0/i-21:0) + Pyrophosphate; catalyst: Phosphatidate cytidylyltransferase 2 (CDS2); EC 2.7.7.41
5. CDP-DG(i-13:0/i-21:0) + Glycerol 3-phosphate => Cytidine monophosphate + PGP(i-13:0/i-21:0); catalyst: CDP-diacylglycerol--glycerol-3-phosphate 3-phosphatidyltransferase, mitochondrial (PGS1); EC 2.7.8.5
6. PGP(i-13:0/i-21:0) + Water => PG(i-13:0/i-21:0) + Phosphate; catalyst: Phosphatidylglycerophosphatase and protein-tyrosine phosphatase 1 (PTPMT1)
7. PG(i-13:0/i-21:0) + CDP-DG(i-17:0/a-25:0) => Cytidine monophosphate + CL(i-13:0/i-21:0/i-17:0/a-25:0); catalyst: Cardiolipin synthase (CRLS1)

Linked pathways:
Glycolysis via Dihydroxyacetone phosphate

Proteins:
Phosphatidate cytidylyltransferase 2 (CDS2, O95674); Cardiolipin synthase (CRLS1, Q9UJA2); CDP-diacylglycerol--glycerol-3-phosphate 3-phosphatidyltransferase, mitochondrial (PGS1, Q32NB8); Glycerol-3-phosphate acyltransferase 1, mitochondrial (GPAM, Q9HCL2); Glycerol-3-phosphate dehydrogenase [NAD(+)], cytoplasmic (GPD1, P21695); Phosphatidylglycerophosphatase and protein-tyrosine phosphatase 1 (PTPMT1, Q8WUK0); 1-acyl-sn-glycerol-3-phosphate acyltransferase epsilon (AGPAT5, Q9NUQ2)

Metabolites:
CDP-DG(i-13:0/i-21:0); CDP-DG(i-17:0/a-25:0); CL(i-13:0/i-21:0/i-17:0/a-25:0); Coenzyme A; Cytidine monophosphate; Cytidine triphosphate; Dihydroxyacetone phosphate; Glycerol 3-phosphate; Hydrogen Ion; Isoheneicosanoyl-CoA; Isotridecanoyl-CoA; LPA(i-13:0/0:0); NAD; NADH; PA(i-13:0/i-21:0); PG(i-13:0/i-21:0); PGP(i-13:0/i-21:0); Phosphate; Pyrophosphate; Water

References:
PMID 16678169, PMID 21173190, PMID 22409430, PMID 18238778, PMID 16460752, PMID 24549054, PMID 7772607, PMID 14702039, PMID 17974005